One subsystem of model_PKT (anicetdji/metabolic-modelling), a genome-scale metabolic model of Escherichia coli str. K-12 substr. MG1655: 112 reactions and 82 genes.
The model file names no subsystems; reactions are grouped by the subsystem or pathway that their identifiers have in BiGG, VMH, KEGG or MetaCyc, so a group may be only a fragment of its pathway.

- silver [cytoplasm] + H+ [extracellular] → silver [extracellular] + H+ [cytoplasm]. silver transport out via proton antiport, encoded by cusC and cusF and cusB and cusA.
- 2 Aerobactin + FADH2 → 2 aerobactin minus Fe3 + FAD + 2 Fe2+ + 2 H+ in the cytoplasm. aerobactin reductase, no gene assigned.
- aerobactin minus Fe3 [cytoplasm] + H+ [periplasm] → aerobactin minus Fe3 [periplasm] + H+ [cytoplasm]. aerobactin secretion (to periplasm), no gene assigned.
- Fe2+ [cytoplasm] + H+ [periplasm] → Fe2+ [periplasm] + H+ [cytoplasm]. iron (Fe+2) transport out via proton antiport (periplasm), encoded by fieF.
- ATP [cytoplasm] + Fe2+ [periplasm] + H2O [cytoplasm] → ADP [cytoplasm] + Fe2+ [cytoplasm] + H+ [cytoplasm] + Phosphate [cytoplasm]. iron (II) transport via ABC system (periplasm), encoded by feoB.
- Fe2+ [periplasm] + H+ [periplasm] → Fe2+ [cytoplasm] + H+ [cytoplasm]. iron (II) transport in via proton symport (periplasm), encoded by mntH.
- Fe2+ [periplasm] → Fe2+ [cytoplasm]. iron (+2) transport in via permease (no H+), encoded by zupT.
- 4 Fe2+ + 4 H+ + O2 → 4 Fe3+ + 2 H2O in the periplasm. ferroxidase (EC 1.16.3.1), encoded by cueO.
- ATP [cytoplasm] + Fe3+ [periplasm] + H2O [cytoplasm] → ADP [cytoplasm] + Fe3+ [cytoplasm] + H+ [cytoplasm] + Phosphate [cytoplasm]. iron (III) transport via ABC system (periplasm to cytoplasm) (EC 3.6.3.30), no gene assigned.
- 2 Aerobactin + Reduced FMN → 2 aerobactin minus Fe3 + 2 Fe2+ + FMN + 2 H+ in the cytoplasm. aerobactin reductase, no gene assigned.
- 2 Aerobactin + Reduced riboflavin → 2 aerobactin minus Fe3 + 2 Fe2+ + 2 H+ + Riboflavin in the cytoplasm. aerobactin reductase, no gene assigned.
- aerobactin minus Fe3 + Fe3+ → Aerobactin in the extracellular. aerobactin Fe-loading reaction (spontaneous), spontaneous (no gene).
- Calcium [cytoplasm] + H+ [periplasm] → Calcium [periplasm] + H+ [cytoplasm]. calcium (Ca+2) transport out via proton antiport (periplasm), encoded by chaA.
- Calcium [cytoplasm] + Sodium [periplasm] ⇌ Calcium [periplasm] + Sodium [cytoplasm]. calcium / sodium antiporter (1:1), encoded by yrbG.
- 2 Chloride [periplasm] + H+ [cytoplasm] → 2 Chloride [cytoplasm] + H+ [periplasm]. chloride transport out via proton antiport (2:1) (periplasm), encoded by clcA or clcB.
- 2 coprogen + FADH2 → 2 coprogen unloaded (no Fe(III)) + FAD + 2 Fe2+ + 2 H+ in the cytoplasm. coprogen(Fe(III)) reductase, no gene assigned.
- coprogen unloaded (no Fe(III)) [cytoplasm] + H+ [periplasm] → coprogen unloaded (no Fe(III)) [periplasm] + H+ [cytoplasm]. coprogen unloaded secretion, no gene assigned.
- coprogen unloaded (no Fe(III)) [periplasm] + H+ [periplasm] → coprogen unloaded (no Fe(III)) [extracellular] + H+ [cytoplasm]. coprogen unloaded secretion (extracellular), no gene assigned.
- coprogen unloaded (no Fe(III)) + Fe3+ → coprogen in the extracellular. coprogen Fe-loading reaction (spontaneaous), spontaneous (no gene).
- 2 coprogen + Reduced FMN → 2 coprogen unloaded (no Fe(III)) + 2 Fe2+ + FMN + 2 H+ in the cytoplasm. coprogen(Fe(III)) reductase, no gene assigned.
- 2 coprogen + Reduced riboflavin → 2 coprogen unloaded (no Fe(III)) + 2 Fe2+ + 2 H+ + Riboflavin in the cytoplasm. coprogen(Fe(III)) reductase, no gene assigned.
- ATP [cytoplasm] + Cu+ [cytoplasm] + H2O [cytoplasm] → ADP [cytoplasm] + Cu+ [periplasm] + H+ [cytoplasm] + Phosphate [cytoplasm]. Copper (Cu +1) ABC transporter (periplasm) (EC 3.6.3.54), encoded by copA.
- 4 Cu+ + 4 H+ + O2 → 4 Cu2+ + 2 H2O in the periplasm. Cuprous Oxidase (Cu+1) (EC 1.16.3), encoded by cueO.
- Cu2+ [periplasm] → Cu2+ [cytoplasm]. copper transport in via permease (no H+), encoded by zupT.
- ATP [cytoplasm] + Cu2+ [cytoplasm] + H2O [cytoplasm] → ADP [cytoplasm] + Cu2+ [periplasm] + H+ [cytoplasm] + Phosphate [cytoplasm]. Copper (Cu+2) ABC transporter (periplasm) (EC 3.6.3, 3.6.3.4), encoded by zntA.
- Hydrogen cyanide + Thiosulfate → H+ + Sulfite + Thiocyanate in the periplasm. Cyanide sulfurtransferase (periplasmic) (EC 2.8.1.1), encoded by pspE.
- Reduced FMN + Isethionic acid + O2 → FMN + Glycolaldehyde + H2O + H+ + Sulfite in the cytoplasm. FMNH2-dependent monooxygenase (EC 1.14.14.5), encoded by ssuD.
- Reduced FMN + methanesulfonate + O2 → Formaldehyde + FMN + H2O + H+ + Sulfite in the cytoplasm. FMNH2-dependent monooxygenase (methanesulfonate) (EC 1.14.14.34, 1.14.14.5, 1.14.14.), encoded by ssuD.
- ethanesulfonate + Reduced FMN + O2 → Acetaldehyde + FMN + H2O + H+ + Sulfite in the cytoplasm. FMNH2-dependent monooxygenase (ethanesulfonate), encoded by ssuD.
- butanesulfonate + Reduced FMN + O2 → Butanal + FMN + H2O + H+ + Sulfite in the cytoplasm. FMNH2-dependent monooxygenase (butanesulfonate) (EC 1.14.14.5), encoded by ssuD.
- Reduced FMN + O2 + sulfoacetate → FMN + Glyoxylate + H2O + H+ + Sulfite in the cytoplasm. FMNH2-dependent monooxygenase (sulfoacetate), encoded by ssuD.
- ATP [cytoplasm] + Fe(III)dicitrate [periplasm] + H2O [cytoplasm] → ADP [cytoplasm] + 2 Citrate [cytoplasm] + Fe3+ [cytoplasm] + H+ [cytoplasm] + Phosphate [cytoplasm]. iron transport from ferric-dicitrate via ABC system (periplasm), encoded by fecB and fecC and fecD and fecE.
- ATP [cytoplasm] + ferric 2,3-dihydroxybenzoylserine [periplasm] + H2O [cytoplasm] → ADP [cytoplasm] + ferric 2,3-dihydroxybenzoylserine [cytoplasm] + H+ [cytoplasm] + Phosphate [cytoplasm]. ferric 2,3-dihydroxybenzoylserine transport via ABC system (periplasm), encoded by fepB and fepC and fepD and fepG.
- ferric 2,3-dihydroxybenzoylserine → 2,3-dihydroxybenzoylserine + Fe3+ in the cytoplasm. release of Fe(III) from ferric 2,3-dihydroxybenzoylserine, no gene assigned.
- ATP [cytoplasm] + Fe(III)hydroxamate [periplasm] + H2O [cytoplasm] → ADP [cytoplasm] + Fe(III)hydroxamate [cytoplasm] + H+ [cytoplasm] + Phosphate [cytoplasm]. ferric-dicitrate transport via ABC system (periplasm), encoded by fhuB and fhuC and fhuD.
- FADH2 + 2 Fe(III)hydroxamate → FAD + 2 Fe2+ + 2 Fe(III)hydoxamate, unloaded + 2 H+ in the cytoplasm. Fe(III)hydroxamate reductase, no gene assigned.
- Fe(III)hydoxamate, unloaded [cytoplasm] + H+ [periplasm] → Fe(III)hydoxamate, unloaded [periplasm] + H+ [cytoplasm]. Fe(III)hydroxamate unloaded secretion, no gene assigned.
- Fe(III)hydoxamate, unloaded [periplasm] + H+ [periplasm] → Fe(III)hydoxamate, unloaded [extracellular] + H+ [cytoplasm]. Fe(III)hydroxamate unloaded secretion (extracellular), no gene assigned.
- Fe3+ + Fe(III)hydoxamate, unloaded → Fe(III)hydroxamate in the extracellular. Fe(III) hydroxamate Fe-loading reaction (spontaneaous), spontaneous (no gene).
- 2 Fe(III)hydroxamate + Reduced FMN → 2 Fe2+ + 2 Fe(III)hydoxamate, unloaded + FMN + 2 H+ in the cytoplasm. Fe(III)hydroxamate reductase, no gene assigned.
- 2 Fe(III)hydroxamate + Reduced riboflavin → 2 Fe2+ + 2 Fe(III)hydoxamate, unloaded + 2 H+ + Riboflavin in the cytoplasm. Fe(III)hydroxamate reductase, no gene assigned.
- ATP [cytoplasm] + Ferrichrome [periplasm] + H2O [cytoplasm] → ADP [cytoplasm] + Ferrichrome [cytoplasm] + H+ [cytoplasm] + Phosphate [cytoplasm]. ferrichrome transport via ABC system (periplasm) (EC 3.6.3.34), encoded by fhuB and fhuC and fhuD.
- FADH2 + 2 Ferrichrome → FAD + 2 Fe2+ + 2 Ferrichrome minus Fe(III) + 2 H+ in the cytoplasm. Ferrichrome reductase, no gene assigned.
- Ferrichrome minus Fe(III) [cytoplasm] + H+ [periplasm] → Ferrichrome minus Fe(III) [periplasm] + H+ [cytoplasm]. ferrichrome (minus Fe) secretion (to periplasm), no gene assigned.
- Ferrichrome minus Fe(III) [periplasm] + H+ [periplasm] → Ferrichrome minus Fe(III) [extracellular] + H+ [cytoplasm]. ferrichrome (minus Fe) secretion (to extracellular), no gene assigned.
- Fe3+ + Ferrichrome minus Fe(III) → Ferrichrome in the extracellular. ferrichrome Fe(III)-loading reaction (spontaneous), spontaneous (no gene).
- 2 Ferrichrome + Reduced FMN → 2 Fe2+ + 2 Ferrichrome minus Fe(III) + FMN + 2 H+ in the cytoplasm. Ferrichrome reductase, no gene assigned.
- 2 Ferrichrome + Reduced riboflavin → 2 Fe2+ + 2 Ferrichrome minus Fe(III) + 2 H+ + Riboflavin in the cytoplasm. Ferrichrome reductase, no gene assigned.
- ATP [cytoplasm] + Fe-enterobactin [periplasm] + H2O [cytoplasm] → ADP [cytoplasm] + Fe-enterobactin [cytoplasm] + H+ [cytoplasm] + Phosphate [cytoplasm]. Fe-enterobactin transport via ABC system (periplasm) (EC 3.6.3.34), encoded by fepB and fepC and fepD and fepG.
- Fe-enterobactin + 3 H2O → 3 2,3-dihydroxybenzoylserine + Fe3+ + 3 H+ in the cytoplasm. Enterochelin Esterase (Fe containing), encoded by fes.
- FADH2 + 2 Fe-enterobactin → 2 Enterochelin + FAD + 2 Fe2+ + 2 H+ in the cytoplasm. Fe-enterobactin reduction (Fe(III)-unloading), no gene assigned.
- Enterochelin + 3 H2O → 3 2,3-dihydroxybenzoylserine + 3 H+ in the cytoplasm. Enterochelin Esterase (EC 3.1.1), encoded by fes.
- 2 Fe-enterobactin + Reduced FMN → 2 Enterochelin + 2 Fe2+ + FMN + 2 H+ in the cytoplasm. Fe-enterobactin reduction (Fe(III)-unloading), no gene assigned.
- 2 Fe-enterobactin + Reduced riboflavin → 2 Enterochelin + 2 Fe2+ + 2 H+ + Riboflavin in the cytoplasm. Fe-enterobactin reduction (Fe(III)-unloading), no gene assigned.
- Enterochelin [periplasm] + H+ [periplasm] → Enterochelin [extracellular] + H+ [cytoplasm]. enterochelin transport (secretion periplasm), encoded by tolC.
- Enterochelin + Fe3+ → Fe-enterobactin in the extracellular. enterobactin Fe(III) binding (spontaneous), spontaneous (no gene).
- ATP [cytoplasm] + ferroxamine [periplasm] + H2O [cytoplasm] → ADP [cytoplasm] + ferroxamine [cytoplasm] + H+ [cytoplasm] + Phosphate [cytoplasm]. ferroxamine transport via ABC system (periplasm), encoded by fhuB and fhuC and fhuD.
- FADH2 + 2 ferroxamine → FAD + 2 Fe2+ + 2 ferroxamine minus Fe(3) + 2 H+ in the cytoplasm. ferroxamine reductase, encoded by fhuF.
- ferroxamine minus Fe(3) [cytoplasm] + H+ [periplasm] → ferroxamine minus Fe(3) [periplasm] + H+ [cytoplasm]. ferroxamine (minus Fe3) secretion (to periplasm), no gene assigned.
- ferroxamine minus Fe(3) [periplasm] + H+ [periplasm] → ferroxamine minus Fe(3) [extracellular] + H+ [cytoplasm]. ferroxamine (minus Fe3) secretion (to extracellular), no gene assigned.
- Fe3+ + ferroxamine minus Fe(3) → ferroxamine in the extracellular. ferroxamine Fe3-loading reaction (spontaneous), spontaneous (no gene).
- 2 ferroxamine + Reduced FMN → 2 Fe2+ + 2 ferroxamine minus Fe(3) + FMN + 2 H+ in the cytoplasm. ferroxamine reductase, encoded by fhuF.
- 2 ferroxamine + Reduced riboflavin → 2 Fe2+ + 2 ferroxamine minus Fe(3) + 2 H+ + Riboflavin in the cytoplasm. ferroxamine reductase, encoded by fhuF.
- Hydrogen sulfide + 2 O2 → 2 H+ + Sulfate in the cytoplasm. Hydrogen sulfide oxidation, no gene assigned.
- ATP [cytoplasm] + H2O [cytoplasm] + Hg2+ [cytoplasm] → ADP [cytoplasm] + H+ [cytoplasm] + Hg2+ [periplasm] + Phosphate [cytoplasm]. Mercury (Hg+2) ABC transporter (periplasm), encoded by zntA.
- H+ [periplasm] + Hg2+ [cytoplasm] → H+ [cytoplasm] + Hg2+ [periplasm]. mercury (Hg+2) transport out via proton antiport (periplasm), encoded by fieF.
- 2 H+ [cytoplasm] + magnesium [periplasm] ⇌ 2 H+ [periplasm] + magnesium [cytoplasm]. magnesium (Mg+2) transport in/out via proton antiport (periplasm), no gene assigned.
- magnesium [periplasm] → magnesium [cytoplasm]. magnesium (+2) transport in via diffusion, encoded by corA.
- ATP [cytoplasm] + H2O [cytoplasm] + magnesium [periplasm] → ADP [cytoplasm] + H+ [cytoplasm] + magnesium [cytoplasm] + Phosphate [cytoplasm]. Magnesium (Mg+2) ABC transporter (ubtake, periplasm) (EC 3.6.3.2), encoded by mgtA.
- ATP [cytoplasm] + H2O [cytoplasm] + Molybdate [periplasm] → ADP [cytoplasm] + H+ [cytoplasm] + Molybdate [cytoplasm] + Phosphate [cytoplasm]. molybdate transport via ABC system (periplasm) (EC 3.6.3.29), encoded by (modA and modB and modC) or (cysA and cysU and cysW and sbp) or (cysA and cysP and cysU and cysW).
- Nitrous oxide [periplasm] ⇌ Nitrous oxide [cytoplasm]. nitrious oxide transport (diffusion), spontaneous (no gene).
- 3 H+ [periplasm] + 2 Sodium [cytoplasm] → 3 H+ [cytoplasm] + 2 Sodium [periplasm]. sodium proton antiporter (H:NA is 1.5) (periplasm), encoded by nhaB.
- 2 H+ [periplasm] + Sodium [cytoplasm] → 2 H+ [cytoplasm] + Sodium [periplasm]. sodium proton antiporter (H:NA is 2) (periplasm), encoded by nhaA.
- H+ [periplasm] + Sodium [cytoplasm] → H+ [cytoplasm] + Sodium [periplasm]. sodium transport out via proton antiport (cytoplasm to periplasm), encoded by mdfA or chaA.
- Ammonium [periplasm] ⇌ Ammonium [cytoplasm]. ammonia reversible transport (periplasm), encoded by amtB (can also be spontaneous).
- Nitric oxide [periplasm] ⇌ Nitric oxide [cytoplasm]. NO transport (diffusion), spontaneous (no gene).
- O2 [periplasm] ⇌ O2 [cytoplasm]. o2 transport via diffusion (periplasm), spontaneous (no gene).
- H+ [periplasm] + Phosphate [periplasm] ⇌ H+ [cytoplasm] + Phosphate [cytoplasm]. phosphate reversible transport via symport (periplasm), encoded by pitB or pitA.
- ATP [cytoplasm] + H2O [cytoplasm] + Phosphate [periplasm] → ADP [cytoplasm] + H+ [cytoplasm] + 2 Phosphate [cytoplasm]. phosphate transport via ABC system (uptake, periplasm) (EC 3.6.3.27), encoded by pstA and pstB and pstC and pstS.
- 2 H+ [periplasm] + Selenate [periplasm] → 2 H+ [cytoplasm] + Selenate [cytoplasm]. selenate transport via proton symport (periplasm), encoded by cysA and cysP and cysU and cysW.
- Menaquinol 8 + Selenate → H2O + Menaquinone 8 + selenite in the cytoplasm. selenate reductase, encoded by ynfE and ynfF and ynfG and ynfH.
- 4 Reduced glutathione + 2 H+ + selenite → Selenodiglutathione + Oxidized glutathione + 3 H2O in the cytoplasm. selenate glutathione reductase, no gene assigned.
- Selenodiglutathione + H+ + NADPH → Glutathiolselenolate + Reduced glutathione + NADP+ in the cytoplasm. selenate glutathione reductase II, no gene assigned.
- Glutathiolselenolate + NADPH → Reduced glutathione + NADP+ + Selenide in the cytoplasm. selenate glutathione reductase III, no gene assigned.
- arsenate + 2 Reduced glutathione → arsenite + Oxidized glutathione + H2O in the cytoplasm. arsenate reductase (EC 1.20.4.1), encoded by arsC and grxB.
- H+ [periplasm] + selenite [periplasm] → H+ [cytoplasm] + selenite [cytoplasm]. selenite transport via proton symport (periplasm), encoded by cysA and cysP and cysU and cysW.
- sulfur dioxide [periplasm] ⇌ sulfur dioxide [cytoplasm]. SO2 transport via diffusion (periplasm), spontaneous (no gene).
- H+ [periplasm] + Sulfate [periplasm] → H+ [cytoplasm] + Sulfate [cytoplasm]. sulfate transport in via proton symport (periplasm to cytoplasm), encoded by dauA.
- ATP [cytoplasm] + H2O [cytoplasm] + Sulfate [periplasm] → ADP [cytoplasm] + H+ [cytoplasm] + Phosphate [cytoplasm] + Sulfate [cytoplasm]. sulfate transport via ABC system (periplasm) (EC 3.6.3.25), encoded by (cysA and cysP and cysU and cysW) or (modA and modB and modC) or (cysA and cysU and cysW and sbp).
- ATP [cytoplasm] + H2O [cytoplasm] + Thiosulfate [periplasm] → ADP [cytoplasm] + H+ [cytoplasm] + Phosphate [cytoplasm] + Thiosulfate [cytoplasm]. thiosulfate transport via ABC system (periplasm) (EC 3.6.3.25), encoded by (cysA and cysP and cysU and cysW) or (cysA and cysU and cysW and sbp).
- ATP [cytoplasm] + H2O [cytoplasm] + tungstate [periplasm] → ADP [cytoplasm] + H+ [cytoplasm] + Phosphate [cytoplasm] + tungstate [cytoplasm]. tungstate transport via ABC system (periplasm) (EC 3.6.3.55), encoded by modA and modB and modC.
- ATP [cytoplasm] + Cadmium [cytoplasm] + H2O [cytoplasm] → ADP [cytoplasm] + Cadmium [periplasm] + H+ [cytoplasm] + Phosphate [cytoplasm]. Cadmium (Cd+2) ABC transporter (periplasm) (EC 3.6.3.3, 3.6.3.46), encoded by zntA.
- Cadmium [periplasm] → Cadmium [cytoplasm]. cadmium (+2) transport in via permease (no H+), encoded by zupT.
- Cadmium [cytoplasm] + H+ [periplasm] → Cadmium [periplasm] + H+ [cytoplasm]. cadmium (Cd+2) transport out via proton antiport (periplasm), encoded by fieF or zitB.
- ATP [cytoplasm] + Co2+ [cytoplasm] + H2O [cytoplasm] → ADP [cytoplasm] + Co2+ [periplasm] + H+ [cytoplasm] + Phosphate [cytoplasm]. Cobalt (Co+2) ABC transporter (periplasm), encoded by zntA.
- Co2+ [periplasm] → Co2+ [cytoplasm]. cobalt transport in via permease (no H+), encoded by zupT or corA.
- Co2+ [cytoplasm] + H+ [periplasm] → Co2+ [periplasm] + H+ [cytoplasm]. cobalt (Co+2) transport out via proton antiport (periplasm), encoded by zitB or fieF.
- ATP [cytoplasm] + H2O [cytoplasm] + potassium [periplasm] → ADP [cytoplasm] + H+ [cytoplasm] + potassium [cytoplasm] + Phosphate [cytoplasm]. Potassium ABC transporter (periplasm) (EC 3.6.3.10, 3.6.3.12), encoded by (kdpA and kdpB and kdpC) or (kdpA and kdpB and kdpC and kdpF).
- H+ [periplasm] + potassium [cytoplasm] → H+ [cytoplasm] + potassium [periplasm]. potassium transport out via proton antiport (periplasm), encoded by chaA or mdfA or kefB or kefC.
- H+ [periplasm] + potassium [periplasm] → H+ [cytoplasm] + potassium [cytoplasm]. potassium transport in via proton symport (periplasm), encoded by (sapD and trkA and trkH) or kch or (sapD and trkA and trkG) or kup.
- H+ [periplasm] + Mn2+ [cytoplasm] → H+ [cytoplasm] + Mn2+ [periplasm]. manganese (Mn+2) transport out via proton antiport (periplasm), encoded by fieF or zitB.
- Mn2+ [periplasm] → Mn2+ [cytoplasm]. manganese transport in via permease (no H+), encoded by zupT.
- ATP [cytoplasm] + H2O [cytoplasm] + nickel [cytoplasm] → ADP [cytoplasm] + H+ [cytoplasm] + nickel [periplasm] + Phosphate [cytoplasm]. Nickle (Ni+2) ABC transporter (periplasm) (EC 3.6.3.24), encoded by zntA.
- nickel [periplasm] → nickel [cytoplasm]. nickel (+2) transport in via permease (no H+), encoded by corA.
- H+ [periplasm] + nickel [cytoplasm] → H+ [cytoplasm] + nickel [periplasm]. nickle (Ni+2) transport out via proton antiport (periplasm), encoded by fieF or zitB.
- ATP [cytoplasm] + H2O [cytoplasm] + nickel [periplasm] → ADP [cytoplasm] + H+ [cytoplasm] + nickel [cytoplasm] + Phosphate [cytoplasm]. nickel transport via ABC system (uptake, periplasm) (EC 3.6.3.24), encoded by (nikA and nikB and nikC and nikD and nikE) or mgtA.
- H+ [periplasm] + Nitrite [periplasm] ⇌ H+ [cytoplasm] + Nitrite [cytoplasm]. nitrite transport in via proton symport, reversible (periplasm), encoded by nirC or narK.
- Nitrite [cytoplasm] + Nitrate [periplasm] → Nitrite [periplasm] + Nitrate [cytoplasm]. nitrate transport in via nitrite antiport (periplasm), encoded by narK or narU.
- ATP [cytoplasm] + H2O [cytoplasm] + Zinc [cytoplasm] → ADP [cytoplasm] + H+ [cytoplasm] + Phosphate [cytoplasm] + Zinc [periplasm]. Zinc (Zn+2) ABC transporter, efflux (periplasm) (EC 3.6.3.5), encoded by zntA.
- Zinc [periplasm] → Zinc [cytoplasm]. zinc transport in via permease (no H+), encoded by zupT.
- H+ [periplasm] + Zinc [cytoplasm] → H+ [cytoplasm] + Zinc [periplasm]. zinc (Zn+2) transport out via proton antiport (periplasm), encoded by fieF or zitB.
- ATP [cytoplasm] + H2O [cytoplasm] + Zinc [periplasm] → ADP [cytoplasm] + H+ [cytoplasm] + Phosphate [cytoplasm] + Zinc [cytoplasm]. zinc (Zn+2) transport via ABC system (periplasm) (EC 3.6.3.5), encoded by znuA and znuB and znuC.

Genes: cusC, cusF, cusB, cusA, arsC, grxB, chaA, yrbG, zntA, fieF, zitB, zupT, clcA, clcB, corA, cueO, copA, pspE, fes, ssuD, feoB, mntH, fecB, fecC, fecD, fecE, fepB, fepC, fepD, fepG, fhuB, fhuC, fhuD, tolC, fhuF, kdpA, kdpB, kdpC, kdpF, sapD, trkA, trkH, kch, trkG, kup, mdfA, kefB, kefC, mgtA, modA, modB, modC, cysA, cysU, cysW, sbp, cysP, nhaB, nhaA, amtB, nikA, nikB, nikC, nikD, nikE, nirC, narK, narU, pitB, pitA, pstA, pstB, pstC, pstS, ynfE, ynfF, ynfG, ynfH, dauA, znuA, znuB, znuC

Subsystem: Inorganic Ion Transport and Metabolism